Empty model structure (CompBtBs/COBRAxy): genome-scale metabolic model of an organism or community that the file does not name
File ENGRO2.xml in the GitHub repository CompBtBs/COBRAxy.

The model has 469 reactions, 395 metabolites and 497 genes. Metabolites by compartment: cytosol 253, mitochondrium 90, extracellular 52.

Subsystems (reactions, genes):
- ['Fatty acids/cholesterol synthesis']: 72, 39
- ['Aminoacid synthesis/degradation']: 37, 41
- ['Aminoacids uptake/secretion']: 25, 43
- ['Nucleotide synthesis']: 23, 24
- ['Arginine and proline metabolism']: 21, 21
- ['Folate cycle']: 19, 13
- ['Valine leucine and isoleucine metabolism']: 18, 23
- ['Krebs cycle']: 16, 30
- ['Pentose phosphate pathway']: 14, 20
- ['Glycolysis', 'Gluconeogenesis']: 10, 27
- ['Purine synthesis']: 10, 6
- ['Urea cycle']: 9, 8
- ['Methionine and cysteine metabolism']: 9, 6
- ['Malate and aspartate shuttle']: 7, 8
- ['Oxidative phosphorylation']: 7, 90
- ['Pyruvate metabolism']: 6, 13
- ['Glutathione metabolism ']: 6, 10
- ['Pyrimidine synthesis']: 6, 3
- ['Lysine metabolism']: 6, 8
- ['Cysteine and methionine cycle']: 5, 12
- ['N-A']: 5, 4
- ['Creatine synthase']: 5, 3
- ['Galactose pathway']: 5, 11
- ['Gluconeogenesis']: 4, 8
- ['Glutathione metabolism']: 4, 5
- ['Fatty acids β-oxidation']: 4, 14
- ['Glycolysis']: 3, 28
- ['Ammonia detox']: 3, 3
- ['Glycine and serine metabolism']: 3, 1
- ['β-Alanine metabolism']: 3, 8
- ['Tryptophan metabolism']: 3, 5
- ['Carbon metabolism']: 2, 2
- ['CO2 transport']: 2, 0
- ['Water transport']: 2, 6
- ['Miscellaneous']: 2, 12
- ['Glutamate metabolism']: 2, 2
- ['Cysteine and methionine metabolism']: 2, 0
- ['Biomass reaction']: 2, 0
- ['Glutathione synthesis ']: 2, 0
- ['Cholesterol metabolism']: 2, 4
- ['L-lactate exchange']: 1, 0
- ['D-glycime exchange']: 1, 0
- ['L-glutamate exchange']: 1, 0
- ['L-glycine exchange']: 1, 0
- ['L-aspartate exchange']: 1, 0
- ['CO2 exchange']: 1, 0
- ['H exchange']: 1, 0
- ['H2O exchange']: 1, 0
- ['Phosphate exchange ']: 1, 0
- ['NH4 exchange']: 1, 0
- ['O2 exchange']: 1, 0
- ['L-arginine exchange']: 1, 0
- ['L-proline exchange']: 1, 0
- ['L-leucine exchange']: 1, 0
- ['L-isoleucine exchange']: 1, 0
- ['L-methionine exchange']: 1, 0
- ['Glycine exchange']: 1, 0
- ['L-pheninaline exchange']: 1, 0
- ['L-serine exchange']: 1, 0
- ['L-alanine exchange']: 1, 0
- ['L-asparagine exchange']: 1, 0
- ['Folate exchange']: 1, 0
- ['Urea exchange']: 1, 0
- ['Pyruvat exchange']: 1, 0
- ['Guanidinoacetic acid exchange']: 1, 0
- ['Hexadecanoate exchange']: 1, 0
- ['Putrescine exchange']: 1, 0
- ['Biomass exchange']: 1, 0
- ['Oxidized glutathione exchange']: 1, 0
- ['2-Oxobutanoate exchange']: 1, 0
- ['L-valine exchange']: 1, 0
- ['Spermidine exchange']: 1, 0
- ['Spermine exchange']: 1, 0
- ['5-Methyltetrahydrofolate exchange']: 1, 0
- ['5,6,7,8-Tetrahydrobiopterin exchange']: 1, 0
- ['Quinonoid Dihydrobiopterin exchange']: 1, 0
- ['Creatinine exchange']: 1, 0
- ['L-histidine exchange']: 1, 0
- ['L-lysine exchange']: 1, 0
- ['L-cysteine exchange']: 1, 0
- ['Sulfite exchange']: 1, 0
- ['L-threonine exchange']: 1, 0
- ['L-tryptophan exchange']: 1, 0
- ['Anthranilate exchange']: 1, 0
- ['L-tyrosine exchange']: 1, 0
- ['L-cysteate exchange']: 1, 0
- ['Reduced glutathione exchange']: 1, 0
- ['Glycolysis', 'Pentose phosphate pathway']: 1, 1
- ['Lactic acid fermentation']: 1, 6
- ['Alternative Krebs cycle']: 1, 1
- ['Pi transport']: 1, 1
- ['ATP transport ']: 1, 3
- ['Fumarate transport']: 1, 1
- ['GDP transport']: 1, 1
- ['NAD metabolism']: 1, 1
- ['FAD transport']: 1, 0
- ['Leucine mitochondrial transport']: 1, 0
- ['Valine mitochondrial transport']: 1, 0
- ['O2 transport']: 1, 0
- ['5,6,7,8-Tetrahydrobiopterin transport']: 1, 0
- ['Lactate acid fermentation']: 1, 5
- ['Arginine biosynthesis']: 1, 0
- ['Biopterin pathway']: 1, 2
- ['2-oxocarboxylic exchange']: 1, 0
- ['Transport of Phenyl Lactate']: 1, 0
- ['ATP maintenance']: 1, 0
- ['Butanoate metabolism']: 1, 1
- ['Taurine and hypotaurine metabolism']: 1, 1
- ['Sodium-sulfite co-transport']: 1, 0
- ['Sulfite transport']: 1, 0
- ['Phenylanine metabolism']: 1, 1
- ['PropionilCOA transport']: 1, 0
- ['Glycerophospholipid metabolism']: 1, 1
- ['β-Alanine transport']: 1, 0
- ['β-Alanine exchange']: 1, 0
- ['Thymid transport']: 1, 2
- ['Thymidine exchange']: 1, 0
- ['Exchange reaction']: 1, 0
- ['4-Aminobutanoate exchange']: 1, 0
- ['Cholesterol exchange']: 1, 0
- ['D-Galactose exchange']: 1, 0
- ['Transport reaction']: 1, 0
- ['Pyruvate decarboxylase']: 1, 0

Biomass reaction Biomass: 0.505626 alaninec + 0.35926 argininec + 0.279425 asparaginec + 0.352607 aspartatec + 20.7045 ATPc + 0.020401 cholesterolc + 0.039036 CTPc + 0.046571 cysteinec + 0.013183 dATPc + 0.009442 dCTPc + 0.009898 dGTPc + 0.013091 dTTPc + 0.275194 glucose6phosphatec + 0.325996 glutaminec + 0.385872 glutamatec + 0.538891 glycinec + 0.036117 GTPc + 20.6508 H2Oc + 0.271039 palmitatec + 0.126406 histidinec + 0.286078 isoleucinec + 0.545544 leucinec + 0.592114 lysinec + 0.153018 methioninec + 0.259466 phenylalaninec + 0.412484 prolinec + 0.392525 serinec + 0.31269 threoninec + 0.013306 tryptophanc + 0.159671 tyrosinec + 0.053446 UTPc + 0.352607 valinec => biomassc + 20.6508 ADPc + 20.6508 Hc + 20.6508 Pic